Heme synthesis in Clostridium sordellii ATCC 9714
Subsystem of AGORA2 Clostridium sordellii ATCC 9714, a genome-scale metabolic model of Clostridium sordellii ATCC 9714, version 2.01. It holds 5 reactions and 8 genes.

- Coproporphyrinogen III + 2 H+ + O2 -> 2 CO2 + 2 H2O + Protoporphyrinogen IX in the cytosol. Coproporphyrinogen Oxidase (O2 Required) (EC 1.3.3.3), encoded by g.209151.CDS.3343.
- L-Glutamate 1-semialdehyde <-> 5-Amino-4-oxopentanoate in the cytosol. glutamate-1-semialdehyde aminotransferase (EC 5.4.3.8), encoded by g.209151.CDS.5481 or g.209151.CDS.5281.
- 2 5-Amino-4-oxopentanoate -> 2 H2O + H+ + Porphobilinogen in the cytosol. Porphobilinogen Synthase (EC 4.2.1.24), encoded by g.209151.CDS.5182 or g.209151.CDS.4986.
- H2O + 4 Porphobilinogen -> Hydroxymethylbilane + 4 Ammonium in the cytosol. Hydroxymethylbilane Synthase (EC 2.5.1.61, 4.3.1.8), encoded by g.209151.CDS.5533.
- Hydroxymethylbilane -> H2O + Uroporphyrinogen III in the cytosol. Uroporphyrinogen-Iii Synthase (EC 4.2.1.75), encoded by g.209151.CDS.5345 or g.209151.CDS.4978.